One subsystem of 1095771.0 (lanl/friendlyNets), a genome-scale metabolic model of Ruminococcus sp. JC304: 8 reactions and 8 genes.
The model file names no subsystems; reactions are grouped by the subsystem or pathway that their identifiers have in BiGG, VMH, KEGG or MetaCyc, so a group may be only a fragment of its pathway.

1. ATP:D-tagatose-6-phosphate 1-phosphotransferase, EC 2.7.1.11, 2.7.1.144, 2.7.1.56
   D-Tagatose 6-phosphate + ATP -> D-Tagatose 1,6-biphosphate + ADP + H+  (cytosol)
   Genes: MCR5730285.1 or MCR5729571.1

2. UDPglucose 4-epimerase, EC 5.1.3.2
   UDP-glucose <-> UDP-galactose  (cytosol)
   Genes: MCR5730677.1 or MCR5730305.1

3. UDP-D-galactopyranose furanomutase, EC 5.4.99.9
   UDP-galactose <-> UDP-D-galacto-1,4-furanose  (cytosol)
   Genes: MCR5730821.1 or MCR5730678.1

4. a-galactosidase (stachyose), EC 3.2.1.22
   Stachyose + H2O -> Galactose + Melitose  (cytosol)
   Genes: MCR5729279.1

5. melibiose galactohydrolase, EC 3.2.1.22
   Melibiose + H2O <-> D-Glucose + Galactose  (cytosol)
   Genes: MCR5729279.1

6. ATP:D-galactose 1-phosphotransferase, EC 2.7.1.6
   ATP + Galactose -> D-Galactose 1-phosphate + ADP + H+  (cytosol)
   Genes: MCR5728953.1

7. Raffinose galactohydrolase, EC 3.2.1.22
   Melitose + H2O -> Sucrose + Galactose  (cytosol)
   Genes: MCR5729279.1

8. rxn03838, EC 3.2.1.22
   Manninotriose + H2O -> Galactose + Melibiose  (cytosol)
   Genes: MCR5729279.1

Genes: MCR5730285.1, MCR5729571.1, MCR5730677.1, MCR5730305.1, MCR5730821.1, MCR5730678.1, MCR5729279.1, MCR5728953.1

Subsystem: Galactose metabolism